Cardiolipin Biosynthesis CL(15:0/18:2(9Z,11Z)/a-21:0/24:0) (SMP0662494)

Organism: Rattus norvegicus
Category: Metabolite Pathway / Metabolic
Propagated by homology from SMP0221978

Summary:
Cardiolipin (CL) is an important component of the inner mitochondrial membrane where it constitutes about 20% of the total lipid composition. It is essential for the optimal function of numerous enzymes that are involved in mitochondrial energy metabolism (Wikipedia). Cardiolipin biosynthesis occurs mainly in the mitochondria, but there also exists an alternative synthesis route for CDP-diacylglycerol that takes place in the endoplasmic reticulum. This second route may supplement this pathway. All membrane-localized enzymes are coloured dark green in the image. First, dihydroxyacetone phosphate (or glycerone phosphate) from glycolysis is used by the cytosolic enzyme glycerol-3-phosphate dehydrogenase [NAD(+)] to synthesize sn-glycerol 3-phosphate. Second, the mitochondrial outer membrane enzyme glycerol-3-phosphate acyltransferase esterifies an acyl-group to the sn-1 position of sn-glycerol 3-phosphate to form 1-acyl-sn-glycerol 3-phosphate (lysophosphatidic acid or LPA). Third, the enzyme 1-acyl-sn-glycerol-3-phosphate acyltransferase converts LPA into phosphatidic acid (PA or 1,2-diacyl-sn-glycerol 3-phosphate) by esterifying an acyl-group to the sn-2 position of the glycerol backbone. PA is then transferred to the inner mitochondrial membrane to continue cardiolipin synthesis. Fourth, magnesium-dependent phosphatidate cytidylyltransferase catalyzes the conversion of PA into CDP-diacylglycerol. Fifth, CDP-diacylglycerol--glycerol-3-phosphate 3-phosphatidyltransferase synthesizes phosphatidylglycerophosphate (PGP). Sixth, phosphatidylglycerophosphatase and protein-tyrosine phosphatase dephosphorylates PGP to form phosphatidylglycerol (PG). Last, cardiolipin synthase catalyzes the synthesis of cardiolipin by transferring a phosphatidyl group from a second CDP-diacylglycerol to PG. It requires a divalent metal cation cofactor.

References:
PMID 15057822, PMID 22673903, PMID 15489334, PMID 15632090